One subsystem of Path2Models BMID000000141168, a genome-scale metabolic model of Acidithiobacillus caldus (strain SM-1): 1 reaction and 1 gene.
The model assigns no subsystems; reactions are grouped by the KEGG pathway of their KEGG reaction, so a group may be only a fragment of its pathway. Arrows are two-way because the pipeline did not curate directions.

- 2,4-Diamino-6-nitrotoluene <=> 2,4-Diamino-6-hydroxylaminotoluene in the intracellular. R08034 (EC 1.12.7.2, 1.12.99.6, 1.2.7.1, 1.2.7.4, 1.2.99.2, 2.1.1.245), encoded by Atc_m021.

Subsystem: Nitrotoluene degradation